iCBI665 (TrinhLab/ctherm-gem): Cysteine Metabolism
Organism: an organism or community that the file does not name
13 reactions and 18 genes.
The model file names no subsystems; reactions are grouped by the subsystem or pathway that their identifiers have in BiGG, VMH, KEGG or MetaCyc, so a group may be only a fragment of its pathway.

1. ATP adenylylsulfate 3 phosphotransferase (ADSK_c0), EC 2.7.1.25
   ATP + APS -> ADP + 3-phosphoadenylylsulfate + H+  (cytosol_0)
   Genes: CLO1313_RS00635_CDS_1

2. adenosine 3 5 bisphosphate sulfite oxidized thioredoxin oxidoreductase 3 phosphoadenosine 5 phosphosulfate forming (PAPSR_c0), EC 1.8.4.8
   3-phosphoadenylylsulfate + trdrd -> Adenosine 3-5-bisphosphate + H+ + Sulfite + trdox  (cytosol_0)
   Genes: CLO1313_RS00625_CDS_1 or CLO1313_RS00630_CDS_1

3. Adenosine 3 5 bisphosphate 3 phosphohydrolase (BPNT_c0), EC 3.1.3.7, 3.1.3.97
   H2O + Adenosine 3-5-bisphosphate -> Phosphate + AMP  (cytosol_0)
   Genes: CLO1313_RS00635_CDS_1

4. acetyl CoA L serine O acetyltransferase (SERAT_c0), EC 2.3.1.30
   Acetyl-CoA + L-Serine -> CoA + O-Acetyl-L-serine  (cytosol_0)
   Genes: CLO1313_RS13840_CDS_1

5. O3 acetyl L serine hydrogen sulfide 2 amino 2 carboxyethyltransferase (CYSS_c0), EC 2.5.1.47, 2.5.1.65
   H2S + O-Acetyl-L-serine -> Acetate + L-Cysteine  (cytosol_0)
   Genes: CLO1313_RS12835_CDS_1 or CLO1313_RS11805_CDS_1 or CLO1313_RS11850_CDS_1 or CLO1313_RS12845_CDS_1

6. L Cysteine hydrogen sulfide lyase deaminating pyruvate forming (CYSDS_c0), EC 4.4.1.1, 4.4.1.28, 4.4.1.8
   H2O + L-Cysteine -> NH3 + Pyruvate + H+ + H2S  (cytosol_0)
   Genes: CLO1313_RS11800_CDS_1 or CLO1313_RS01965_CDS_1 or CLO1313_RS01970_CDS_1

7. O3 Acetyl L serine acetate lyase adding hydrogen sulfide (SLCYSS_c0), EC 2.5.1.47
   H2S2O3 + O-Acetyl-L-serine -> Acetate + H+ + S-sulfocysteine  (cytosol_0)
   Genes: CLO1313_RS11800_CDS_1 or CLO1313_RS12835_CDS_1 or CLO1313_RS11850_CDS_1 or CLO1313_RS12845_CDS_1

8. O3 acetyl L serine thiosulfate 2 amino 2 carboxyethyltransferase reducing L cysteine forming (AHSERL4_c0), EC 2.5.1.47, 2.5.1.49, 4.2.99.8
   H2S2O3 + O-Acetyl-L-serine + trdrd -> Acetate + H+ + Sulfite + L-Cysteine + trdox  (cytosol_0)
   Genes: CLO1313_RS12835_CDS_1 or CLO1313_RS11805_CDS_1 or CLO1313_RS12845_CDS_1 or CLO1313_RS11850_CDS_1

9. L cysteinylglycine dipeptidase (AMPTASECG_c0), EC 3.4.11.1, 3.4.11.2, 3.4.11.23
   H2O + Cys-Gly -> Glycine + L-Cysteine  (cytosol_0)
   Genes: CLO1313_RS03625_CDS_1

10. L Cystine L Cysteine lyase deaminating (CTINBL_c0), EC 4.4.1.1, 4.4.1.8, 4.4.1.
   H2O + L-Cystine -> NH3 + Pyruvate + Thiocysteine  (cytosol_0)
   Genes: CLO1313_RS11800_CDS_1 or CLO1313_RS01965_CDS_1 or CLO1313_RS01970_CDS_1

11. 3 Mercaptolactate NAD plus oxidoreductase (MCLORi_c0), EC 1.1.1.27
   NADH + H+ + Mercaptopyruvate -> NAD + 3-Mercaptolactate  (cytosol_0)
   Genes: CLO1313_RS05890_CDS_1 or CLO1313_RS09495_CDS_1

12. L Cysteine 2 oxoglutarate aminotransferase (CYSTA_c0), EC 2.6.1.1, 2.6.1.3
   L-Glutamate + Mercaptopyruvate -> 2-Oxoglutarate + L-Cysteine  (cytosol_0)
   Genes: CLO1313_RS07420_CDS_1 or CLO1313_RS09395_CDS_1 or CLO1313_RS01930_CDS_1 or CLO1313_RS08370_CDS_1

13. L cysteate 2 oxoglutarate aminotransferase (AATC_c0), EC 2.6.1.1
   2-Oxoglutarate + L-Cysteate -> L-Glutamate + 3-Sulfopyruvate  (cytosol_0)
   Genes: CLO1313_RS07420_CDS_1 or CLO1313_RS09395_CDS_1 or CLO1313_RS01930_CDS_1 or CLO1313_RS08370_CDS_1

Genes: CLO1313_RS00635_CDS_1, CLO1313_RS13840_CDS_1, CLO1313_RS11800_CDS_1, CLO1313_RS01965_CDS_1, CLO1313_RS01970_CDS_1, CLO1313_RS07420_CDS_1, CLO1313_RS09395_CDS_1, CLO1313_RS01930_CDS_1, CLO1313_RS08370_CDS_1, CLO1313_RS12835_CDS_1, CLO1313_RS11805_CDS_1, CLO1313_RS11850_CDS_1, CLO1313_RS12845_CDS_1, CLO1313_RS03625_CDS_1, CLO1313_RS00625_CDS_1, CLO1313_RS00630_CDS_1, CLO1313_RS05890_CDS_1, CLO1313_RS09495_CDS_1